KBase model GCF_000013325.1: Alanine, aspartate and glutamate metabolism
Organism: Novosphingobium aromaticivorans DSM 12444
15 reactions and 20 genes.
The model file names no subsystems; reactions are grouped by the subsystem or pathway that their identifiers have in BiGG, VMH, KEGG or MetaCyc, so a group may be only a fragment of its pathway.

- H2O + O2 + L-Aspartate → NH3 + H2O2 + Oxaloacetate in the cytosol. L-Aspartic acid:oxygen oxidoreductase (deaminating) (EC 1.4.3.16, 1.4.3.2), encoded by SARO_RS02050.
- 2-Oxoglutarate + L-Aspartate ⇌ L-Glutamate + Oxaloacetate in the cytosol. L-Aspartate:2-oxoglutarate aminotransferase (EC 2.6.1.1), encoded by SARO_RS18085 and SARO_RS12860 and SARO_RS03955 and SARO_RS02235 and SARO_RS02510.
- L-Glutamine + D-fructose-6-phosphate ⇌ L-Glutamate + D-Glucosamine phosphate in the cytosol. L-glutamine:D-fructose-6-phosphate isomerase (deaminating) (EC 2.6.1.16), encoded by SARO_RS06005.
- 2 H2O + NAD + 1-Pyrroline-5-carboxylate ⇌ NADH + L-Glutamate + H+ in the cytosol. (S)-1-pyrroline-5-carboxylate:NAD+ oxidoreductase (EC 1.5.1.12), encoded by SARO_RS03520 and SARO_RS11965.
- H2O + NAD + L-Glutamate ⇌ NADH + NH3 + 2-Oxoglutarate + H+ in the cytosol. L-Glutamate:NAD+ oxidoreductase (deaminating) (EC 1.4.1.2, 1.4.1.3, 1.4.1.4), encoded by SARO_RS01055.
- 2-Oxoglutarate + GABA ⇌ L-Glutamate + 4-Oxobutanoate in the cytosol. 4-Aminobutanoate:2-oxoglutarate aminotransferase (EC 2.6.1.19), encoded by SARO_RS13120.
- ATP + NH3 + L-Glutamate → ADP + Phosphate + L-Glutamine + H+ in the cytosol. L-Glutamate:ammonia ligase (ADP-forming) (EC 6.3.1.2), encoded by SARO_RS05525.
- H2O + L-Glutamine → NH3 + L-Glutamate in the cytosol. L-Glutamine amidohydrolase (EC 3.5.1.2, 3.5.1.38, 6.3.5.4), encoded by SARO_RS04845.
- H2O + NADP + L-Glutamate ⇌ NADPH + NH3 + 2-Oxoglutarate + H+ in the cytosol. L-Glutamate:NADP+ oxidoreductase (deaminating) (EC 1.4.1.3, 1.4.1.4), encoded by SARO_RS06365.
- NADP + 2 L-Glutamate ⇌ NADPH + 2-Oxoglutarate + L-Glutamine + H+ in the cytosol. L-Glutamate:NADP+ oxidoreductase (transaminating) (EC 1.4.1.13), encoded by SARO_RS16125 and SARO_RS16130.
- H2O + NADP + 4-Oxobutanoate → NADPH + Succinate + 2 H+ in the cytosol. Succinate-semialdehyde:NADP+ oxidoreductase (EC 1.2.1.16, 1.2.1.79), encoded by SARO_RS13125.
- H2O + NAD + L-Alanine ⇌ NADH + NH3 + Pyruvate + H+ in the cytosol. L-Alanine:NAD+ oxidoreductase (deaminating) (EC 1.4.1.1), encoded by SARO_RS08430.
- ATP + L-Aspartate + Citrulline ⇌ PPi + AMP + 2 H+ + L-Argininosuccinate in the cytosol. L-Citrulline:L-aspartate ligase (AMP-forming) (EC 6.3.4.5), encoded by SARO_RS05970.
- L-Argininosuccinate ⇌ L-Arginine + Fumarate in the cytosol. 2-(Nomega-L-arginino)succinate arginine-lyase (fumarate-forming) (EC 4.3.2.1), encoded by SARO_RS13590.
- ATP + NH3 + L-Aspartate → PPi + AMP + 2 H+ + L-Asparagine in the cytosol. L-Aspartate:ammonia ligase (AMP-forming) (EC 6.3.1.1, 6.3.5.4), no gene assigned.